Biosynthesis of secondary metabolites - Breviolum minutum Mf 1.05b.01 (Symbiodinium minutum Mf 1.05b.01) (part 3 of 3)
KEGG pathway smin01110
Organism: Breviolum minutum Mf 1.05b.01 (Symbiodinium minutum Mf 1.05b.01) (Eukaryotes > Eukaryota > Sar > Alveolata)
Derived from the reference map by orthology, which does not show that the pathway is active here.

## Further reactions
D-Glyceraldehyde 3-phosphate <=> 3-Phospho-D-glyceroyl phosphate. D-Glyceraldehyde 3-phosphate + Orthophosphate + NAD+ <=> 3-Phospho-D-glyceroyl phosphate + NADH + H+ (R01061, EC 1.2.1.12). Catalysed by glyceraldehyde 3-phosphate dehydrogenase (phosphorylating): symbB.v1.2.005898.t1 (v1.2.005898.t1), symbB.v1.2.010941.t1 (v1.2.010941.t1), symbB.v1.2.014732.t1 (v1.2.014732.t1), symbB.v1.2.014733.t1 (v1.2.014733.t1), symbB.v1.2.014736.t1 (v1.2.014736.t1), symbB.v1.2.014737.t1 (v1.2.014737.t1), symbB.v1.2.017605.t1 (v1.2.017605.t1), symbB.v1.2.017606.t1 (v1.2.017606.t1), symbB.v1.2.032427.t1 (v1.2.032427.t1), symbB.v1.2.032428.t1 (v1.2.032428.t1), symbB.v1.2.032429.t1 (v1.2.032429.t1), symbB.v1.2.032430.t1 (v1.2.032430.t1), symbB.v1.2.032431.t1 (v1.2.032431.t1), symbB.v1.2.033928.t1 (v1.2.033928.t1).
D-Glyceraldehyde 3-phosphate + D-Fructose 6-phosphate <=> D-Erythrose 4-phosphate + D-Xylulose 5-phosphate. D-Fructose 6-phosphate + D-Glyceraldehyde 3-phosphate <=> D-Erythrose 4-phosphate + D-Xylulose 5-phosphate (R01067, EC 2.2.1.1). Catalysed by transketolase: symbB.v1.2.025849.t1 (v1.2.025849.t1), symbB.v1.2.032068.t1 (v1.2.032068.t1).
D-Glyceraldehyde 3-phosphate + Sedoheptulose 7-phosphate <=> D-Xylulose 5-phosphate + D-Ribose 5-phosphate. Sedoheptulose 7-phosphate + D-Glyceraldehyde 3-phosphate <=> D-Ribose 5-phosphate + D-Xylulose 5-phosphate (R01641, EC 2.2.1.1). Catalysed by transketolase: symbB.v1.2.025849.t1, symbB.v1.2.032068.t1.
D-Ribose 5-phosphate <=> 5-Phospho-alpha-D-ribose 1-diphosphate. ATP + D-Ribose 5-phosphate <=> AMP + 5-Phospho-alpha-D-ribose 1-diphosphate (R01049, EC 2.7.6.1). Catalysed by ribose-phosphate pyrophosphokinase: symbB.v1.2.003470.t1 (v1.2.003470.t1), symbB.v1.2.019810.t1 (v1.2.019810.t1).
D-Ribose 5-phosphate <=> D-Ribulose 5-phosphate (R01056, EC 5.3.1.6). Catalysed by ribose 5-phosphate isomerase A: symbB.v1.2.015857.t2 (v1.2.015857.t2), symbB.v1.2.015860.t1 (v1.2.015860.t1), symbB.v1.2.019149.t1 (v1.2.019149.t1).
D-Glyceraldehyde 3-phosphate + Sedoheptulose 7-phosphate <=> D-Erythrose 4-phosphate + D-Fructose 6-phosphate. Sedoheptulose 7-phosphate + D-Glyceraldehyde 3-phosphate <=> D-Erythrose 4-phosphate + D-Fructose 6-phosphate (R08575, EC 2.2.1.2). Catalysed by transaldolase: symbB.v1.2.001275.t1 (v1.2.001275.t1), symbB.v1.2.027083.t1 (v1.2.027083.t1), symbB.v1.2.027083.t2 (v1.2.027083.t2).
D-Fructose 6-phosphate <=> D-Fructose 1,6-bisphosphate. D-Fructose 1,6-bisphosphate + H2O <=> D-Fructose 6-phosphate + Orthophosphate (R00762, EC 3.1.3.11). Catalysed by fructose-1,6-bisphosphatase I: symbB.v1.2.004418.t1 (v1.2.004418.t1), symbB.v1.2.024774.t1 (v1.2.024774.t1), symbB.v1.2.024774.t2 (v1.2.024774.t2).
D-Fructose 6-phosphate <=> D-Fructose 1,6-bisphosphate. Diphosphate + D-Fructose 6-phosphate <=> Orthophosphate + D-Fructose 1,6-bisphosphate (R00764, EC 2.7.1.90). Catalysed by diphosphate-dependent phosphofructokinase: symbB.v1.2.005938.t2 (v1.2.005938.t2), symbB.v1.2.030989.t1 (v1.2.030989.t1), symbB.v1.2.030989.t2 (v1.2.030989.t2).
L-2-Aminoadipate <=> 2-Oxoadipate. L-2-Aminoadipate + 2-Oxoglutarate <=> 2-Oxoadipate + L-Glutamate (R01939, EC 2.6.1.39). Catalysed by aromatic amino acid aminotransferase I / 2-aminoadipate transaminase: symbB.v1.2.016220.t1.
2-Oxoadipate <=> Glutaryl-CoA. 2-Oxoadipate + CoA + NAD+ <=> Glutaryl-CoA + CO2 + NADH + H+ (R01933, EC 1.2.1.-). Catalysed by dihydrolipoyl dehydrogenase: symbB.v1.2.021712.t1, symbB.v1.2.021712.t2; 2-oxoglutarate dehydrogenase E2 component (dihydrolipoamide succinyltransferase): symbB.v1.2.015546.t1, symbB.v1.2.015546.t2, symbB.v1.2.040595.t1.
Glutaryl-CoA <=> Crotonoyl-CoA. Glutaryl-CoA + Electron-transferring flavoprotein <=> Crotonoyl-CoA + Reduced electron-transferring flavoprotein + CO2 (R02488, EC 1.3.8.6). Catalysed by glutaryl-CoA dehydrogenase: symbB.v1.2.010129.t1 (v1.2.010129.t1).
S-Adenosyl-L-methionine <=> S-Adenosylmethioninamine. S-Adenosyl-L-methionine + H+ <=> S-Adenosylmethioninamine + CO2 (R00178, EC 4.1.1.50). Catalysed by S-adenosylmethionine decarboxylase: symbB.v1.2.016352.t1 (v1.2.016352.t1).
Urea <=> Urea-1-carboxylate. ATP + Urea + HCO3- <=> ADP + Orthophosphate + Urea-1-carboxylate (R00774, EC 6.3.4.6). Catalysed by urea carboxylase / allophanate hydrolase: symbB.v1.2.013193.t1 (v1.2.013193.t1), symbB.v1.2.013193.t2 (v1.2.013193.t2).
Urea-1-carboxylate <=> CO2. Urea-1-carboxylate + H2O <=> 2 CO2 + 2 Ammonia (R00005, EC 3.5.1.54). Catalysed by urea carboxylase / allophanate hydrolase: symbB.v1.2.013193.t1, symbB.v1.2.013193.t2.
(S)-Malate <=> Fumarate. (S)-Malate <=> Fumarate + H2O (R01082, EC 4.2.1.2). Catalysed by fumarate hydratase, class I: symbB.v1.2.015793.t1 (v1.2.015793.t1), symbB.v1.2.028655.t1 (v1.2.028655.t1); fumarate hydratase, class II: symbB.v1.2.002529.t1 (v1.2.002529.t1).
D-Glucose 1-phosphate <=> ADP-glucose. ADP-glucose + H2O <=> AMP + D-Glucose 1-phosphate (R00951, EC 3.6.1.21). Catalysed by ADP-sugar diphosphatase: symbB.v1.2.003686.t1 (v1.2.003686.t1).
D-Glucose 1-phosphate <=> alpha-D-Glucose 6-phosphate (R00959, EC 5.4.2.2). Catalysed by phosphoglucomutase: symbB.v1.2.009032.t1 (v1.2.009032.t1); phosphoglucomutase / phosphopentomutase: symbB.v1.2.027230.t2 (v1.2.027230.t2).
alpha-D-Glucose 6-phosphate <=> beta-D-Glucose 6-phosphate (R02739, EC 5.1.3.15, 5.3.1.9). Catalysed by glucose-6-phosphate 1-epimerase: symbB.v1.2.032310.t1 (v1.2.032310.t1); glucose-6-phosphate isomerase: symbB.v1.2.002916.t1 (v1.2.002916.t1).
beta-D-Glucose 6-phosphate <=> D-Glucono-1,5-lactone 6-phosphate. beta-D-Glucose 6-phosphate + NADP+ <=> D-Glucono-1,5-lactone 6-phosphate + NADPH + H+ (R02736, EC 1.1.1.363, 1.1.1.49). Catalysed by glucose-6-phosphate 1-dehydrogenase: symbB.v1.2.005954.t1 (v1.2.005954.t1).
D-Glucono-1,5-lactone 6-phosphate <=> 6-Phospho-D-gluconate. D-Glucono-1,5-lactone 6-phosphate + H2O <=> 6-Phospho-D-gluconate (R02035, EC 3.1.1.31). Catalysed by 6-phosphogluconolactonase: symbB.v1.2.020267.t1 (v1.2.020267.t1).
6-Phospho-D-gluconate <=> D-Ribulose 5-phosphate. 6-Phospho-D-gluconate + NADP+ <=> D-Ribulose 5-phosphate + CO2 + NADPH + H+ (R01528, EC 1.1.1.44). Catalysed by 6-phosphogluconate dehydrogenase: symbB.v1.2.009480.t1 (v1.2.009480.t1).
6-Phospho-D-gluconate <=> D-Ribulose 5-phosphate. 6-Phospho-D-gluconate + NAD+ <=> D-Ribulose 5-phosphate + CO2 + NADH + H+ (R10221, EC 1.1.1.343). Catalysed by 6-phosphogluconate dehydrogenase: symbB.v1.2.009480.t1.
beta-D-Glucose 6-phosphate <=> D-Glucono-1,5-lactone 6-phosphate. beta-D-Glucose 6-phosphate + NAD+ <=> D-Glucono-1,5-lactone 6-phosphate + NADH + H+ (R10907, EC 1.1.1.363). Catalysed by glucose-6-phosphate 1-dehydrogenase: symbB.v1.2.005954.t1.
alpha-D-Glucose 6-phosphate <=> beta-D-Fructose 6-phosphate (R02740, EC 5.3.1.9). Catalysed by glucose-6-phosphate isomerase: symbB.v1.2.002916.t1.
alpha-D-Glucose 6-phosphate <=> D-Fructose 6-phosphate (R13199, EC 5.3.1.9). Catalysed by glucose-6-phosphate isomerase: symbB.v1.2.002916.t1.
D-Glucose 1-phosphate <=> D-Glucose 6-phosphate (R08639, EC 5.4.2.2). Catalysed by phosphoglucomutase: symbB.v1.2.009032.t1.
D-Glucose 6-phosphate <=> D-Glucose. ATP + D-Glucose <=> ADP + D-Glucose 6-phosphate (R00299, EC 2.7.1.2). Catalysed by glucokinase: symbB.v1.2.010374.t1 (v1.2.010374.t1), symbB.v1.2.017911.t1 (v1.2.017911.t1).
D-Glucose 6-phosphate <=> D-Fructose 6-phosphate (R00771, EC 5.3.1.9). Catalysed by glucose-6-phosphate isomerase: symbB.v1.2.002916.t1.
1D-myo-Inositol 3-phosphate <=> myo-Inositol. 1D-myo-Inositol 3-phosphate + H2O <=> myo-Inositol + Orthophosphate (R01187, EC 3.1.3.25). Catalysed by myo-inositol-1(or 4)-monophosphatase: symbB.v1.2.019535.t3 (v1.2.019535.t3), symbB.v1.2.019535.t4 (v1.2.019535.t4), symbB.v1.2.025691.t1 (v1.2.025691.t1).
myo-Inositol <=> 2,4,6/3,5-Pentahydroxycyclohexanone. myo-Inositol + NAD+ <=> 2,4,6/3,5-Pentahydroxycyclohexanone + NADH + H+ (R01183, EC 1.1.1.18). Catalysed by myo-inositol 2-dehydrogenase / D-chiro-inositol 1-dehydrogenase: symbB.v1.2.008936.t1 (v1.2.008936.t1).
Starch <=> D-Glucose 1-phosphate. Starch + Orthophosphate <=> Amylose + D-Glucose 1-phosphate (R02111, EC 2.4.1.1). Catalysed by glycogen phosphorylase: symbB.v1.2.002081.t1 (v1.2.002081.t1), symbB.v1.2.002379.t2 (v1.2.002379.t2), symbB.v1.2.002379.t3 (v1.2.002379.t3), symbB.v1.2.002379.t4 (v1.2.002379.t4); glycogen debranching enzyme: symbB.v1.2.030503.t1 (v1.2.030503.t1).
Starch <=> Maltose + Dextrin. Starch <=> Dextrin + Maltose (R02112, EC 3.2.1.1, 3.2.1.2). Catalysed by alpha-amylase: symbB.v1.2.000823.t1 (v1.2.000823.t1), symbB.v1.2.000825.t1 (v1.2.000825.t1), symbB.v1.2.010021.t1 (v1.2.010021.t1), symbB.v1.2.012288.t4 (v1.2.012288.t4), symbB.v1.2.015054.t1 (v1.2.015054.t1), symbB.v1.2.019654.t1 (v1.2.019654.t1), symbB.v1.2.027074.t1 (v1.2.027074.t1); beta-amylase: symbB.v1.2.010847.t1 (v1.2.010847.t1), symbB.v1.2.033973.t1 (v1.2.033973.t1).
Maltodextrin <=> Maltose. Maltodextrin + H2O <=> Maltose (R11262, EC 3.2.1.1, 3.2.1.2). Catalysed by alpha-amylase: symbB.v1.2.000823.t1, symbB.v1.2.000825.t1, symbB.v1.2.010021.t1, symbB.v1.2.012288.t4, symbB.v1.2.015054.t1, symbB.v1.2.019654.t1, symbB.v1.2.027074.t1; beta-amylase: symbB.v1.2.010847.t1, symbB.v1.2.033973.t1.
alpha,alpha-Trehalose <=> D-Glucose. alpha,alpha-Trehalose + H2O <=> 2 D-Glucose (R00010, EC 3.2.1.28). Catalysed by alpha,alpha-trehalase: symbB.v1.2.020408.t1 (v1.2.020408.t1), symbB.v1.2.022189.t1 (v1.2.022189.t1), symbB.v1.2.029500.t1 (v1.2.029500.t1).
O-Succinyl-L-homoserine <=> Succinate + L-Cystathionine. O-Succinyl-L-homoserine + L-Cysteine <=> L-Cystathionine + Succinate (R03260, EC 2.5.1.48). Catalysed by cystathionine gamma-synthase: symbB.v1.2.027896.t1 (v1.2.027896.t1).
Succinate <=> Succinyl-CoA. GTP + Succinate + CoA <=> GDP + Orthophosphate + Succinyl-CoA (R00432, EC 6.2.1.4). Catalysed by succinyl-CoA synthetase alpha subunit: symbB.v1.2.026295.t1 (v1.2.026295.t1).
Succinate <=> Succinyl-CoA. ITP + Succinate + CoA <=> IDP + Orthophosphate + Succinyl-CoA (R00727, EC 6.2.1.4). Catalysed by succinyl-CoA synthetase alpha subunit: symbB.v1.2.026295.t1.
Succinate <=> Fumarate. Quinone + Succinate <=> Hydroquinone + Fumarate (R02164, EC 1.3.5.1). Catalysed by succinate dehydrogenase (ubiquinone) flavoprotein subunit: symbB.v1.2.013871.t1 (v1.2.013871.t1); succinate dehydrogenase (ubiquinone) iron-sulfur subunit: symbB.v1.2.008970.t1 (v1.2.008970.t1), symbB.v1.2.020965.t1 (v1.2.020965.t1).
L-Threonine <=> Glycine. L-Threonine <=> Glycine + Acetaldehyde (R00751, EC 4.1.2.48). Catalysed by threonine aldolase: symbB.v1.2.008854.t1 (v1.2.008854.t1).
Geranyl diphosphate <=> all-trans-Nonaprenyl diphosphate. Geranyl diphosphate + 7 Isopentenyl diphosphate <=> all-trans-Nonaprenyl diphosphate + 7 Diphosphate (R09250, EC 2.5.1.84). Catalysed by all-trans-nonaprenyl-diphosphate synthase: symbB.v1.2.008416.t1.
Aminofructose 6-phosphate <=> Iminoerythrose 4-phosphate. Aminofructose 6-phosphate + D-Ribose 5-phosphate <=> Iminoerythrose 4-phosphate + Sedoheptulose 7-phosphate (R06590, EC 2.2.1.1). Catalysed by transketolase: symbB.v1.2.025849.t1, symbB.v1.2.032068.t1.
Cadaverine <=> 5-Aminopentanal. Cadaverine + H2O + Oxygen <=> 5-Aminopentanal + Ammonia + Hydrogen peroxide (R06740, EC 1.4.3.21). Catalysed by primary-amine oxidase: symbB.v1.2.024444.t1, symbB.v1.2.036815.t1, symbB.v1.2.036815.t2, symbB.v1.2.036815.t3, symbB.v1.2.036815.t4.
AMP <=> ADP. ADP + H2O <=> AMP + Orthophosphate (R00122, EC 3.6.1.5). Catalysed by apyrase: symbB.v1.2.033068.t1, symbB.v1.2.033768.t1.
AMP <=> ADP. ATP + AMP <=> 2 ADP (R00127, EC 2.7.4.3). Catalysed by adenylate kinase: symbB.v1.2.008224.t1 (v1.2.008224.t1), symbB.v1.2.008263.t1 (v1.2.008263.t1), symbB.v1.2.011399.t1 (v1.2.011399.t1), symbB.v1.2.020231.t1 (v1.2.020231.t1), symbB.v1.2.025282.t1 (v1.2.025282.t1), symbB.v1.2.028785.t1 (v1.2.028785.t1), symbB.v1.2.034986.t2 (v1.2.034986.t2); adenylate kinase: symbB.v1.2.014937.t1 (v1.2.014937.t1); adenylate/nucleoside-diphosphate kinase: symbB.v1.2.005972.t1, symbB.v1.2.005972.t2.
AMP <=> IMP. AMP + H2O <=> IMP + Ammonia (R00181, EC 3.5.4.6). Catalysed by AMP deaminase: symbB.v1.2.006175.t1 (v1.2.006175.t1).
IMP <=> 1-(5'-Phosphoribosyl)-5-formamido-4-imidazolecarboxamide. IMP + H2O <=> 1-(5'-Phosphoribosyl)-5-formamido-4-imidazolecarboxamide (R01127, EC 3.5.4.10). Catalysed by phosphoribosylaminoimidazolecarboxamide formyltransferase / IMP cyclohydrolase: symbB.v1.2.020993.t1 (v1.2.020993.t1).
IMP <=> Xanthosine 5'-phosphate. IMP + NAD+ + H2O <=> Xanthosine 5'-phosphate + NADH + H+ (R01130, EC 1.1.1.205). Catalysed by IMP dehydrogenase: symbB.v1.2.002338.t1 (v1.2.002338.t1), symbB.v1.2.006857.t1 (v1.2.006857.t1), symbB.v1.2.009396.t1 (v1.2.009396.t1), symbB.v1.2.022677.t1 (v1.2.022677.t1), symbB.v1.2.035361.t1 (v1.2.035361.t1), symbB.v1.2.038339.t1 (v1.2.038339.t1).
Xanthosine 5'-phosphate <=> Xanthosine. Xanthosine 5'-phosphate + H2O <=> Xanthosine + Orthophosphate (R02719, EC 3.1.3.5). Catalysed by 5'-nucleotidase: symbB.v1.2.017769.t1 (v1.2.017769.t1).
Sulfate <=> Adenylyl sulfate. ATP + Sulfate <=> Diphosphate + Adenylyl sulfate (R00529, EC 2.7.7.4). Catalysed by sulfate adenylyltransferase: symbB.v1.2.038713.t1 (v1.2.038713.t1).
L-Asparagine <=> L-Aspartate. ATP + L-Aspartate + L-Glutamine + H2O <=> AMP + Diphosphate + L-Asparagine + L-Glutamate (R00578, EC 6.3.5.4). Catalysed by asparagine synthase (glutamine-hydrolysing): symbB.v1.2.003924.t1 (v1.2.003924.t1), symbB.v1.2.008321.t1 (v1.2.008321.t1).
N-Acetylornithine <=> L-Ornithine. N-Acetylornithine + H2O <=> Acetate + L-Ornithine (R00669, EC 3.5.1.14, 3.5.1.16). Catalysed by acetylornithine deacetylase: symbB.v1.2.005807.t1 (v1.2.005807.t1); aminoacylase: symbB.v1.2.025325.t1 (v1.2.025325.t1).
Ethanol <=> Acetaldehyde. Ethanol + NAD+ <=> Acetaldehyde + NADH + H+ (R00754, EC 1.1.1.1). Catalysed by S-(hydroxymethyl)glutathione dehydrogenase / alcohol dehydrogenase: symbB.v1.2.026659.t1 (v1.2.026659.t1).
L-Leucine <=> 4-Methyl-2-oxopentanoate. L-Leucine + 2-Oxoglutarate <=> 4-Methyl-2-oxopentanoate + L-Glutamate (R01090, EC 2.6.1.42). Catalysed by branched-chain amino acid aminotransferase: symbB.v1.2.005061.t1, symbB.v1.2.008358.t1, symbB.v1.2.008358.t2.
Butanoyl-CoA <=> Crotonoyl-CoA. Butanoyl-CoA + FAD <=> FADH2 + Crotonoyl-CoA (R01175, EC 1.3.3.6). Catalysed by acyl-CoA oxidase: symbB.v1.2.019398.t1, symbB.v1.2.034764.t1, symbB.v1.2.034764.t2.
beta-D-Glucose <=> beta-D-Glucose 6-phosphate. ATP + beta-D-Glucose <=> ADP + beta-D-Glucose 6-phosphate (R01600, EC 2.7.1.2). Catalysed by glucokinase: symbB.v1.2.010374.t1, symbB.v1.2.017911.t1.
alpha-D-Glucose <=> alpha-D-Glucose 6-phosphate. ATP + alpha-D-Glucose <=> ADP + alpha-D-Glucose 6-phosphate (R01786, EC 2.7.1.2). Catalysed by glucokinase: symbB.v1.2.010374.t1, symbB.v1.2.017911.t1.
N-Acetylornithine <=> N-Acetyl-L-glutamate 5-semialdehyde. N-Acetylornithine + 2-Oxoglutarate <=> N-Acetyl-L-glutamate 5-semialdehyde + L-Glutamate (R02283, EC 2.6.1.11). Catalysed by acetylornithine aminotransferase: symbB.v1.2.011506.t1 (v1.2.011506.t1).
Bilirubin <=> Bilirubin beta-diglucuronide. 2 UDP-glucuronate + Bilirubin <=> 2 UDP + Bilirubin beta-diglucuronide (R02389, EC 2.4.1.17). Catalysed by glucuronosyltransferase: symbB.v1.2.022688.t1 (v1.2.022688.t1), symbB.v1.2.023601.t1 (v1.2.023601.t1).
Prunasin <=> Mandelonitrile. Prunasin + H2O <=> Mandelonitrile + D-Glucose (R02558, EC 3.2.1.21). Catalysed by beta-glucosidase: symbB.v1.2.002007.t1, symbB.v1.2.002007.t2, symbB.v1.2.002007.t3, symbB.v1.2.023930.t1, symbB.v1.2.027702.t1.
Long-chain acyl-CoA <=> Wax ester (R09474, EC 2.3.1.20). Catalysed by diacylglycerol/phytol O-acyltransferase: symbB.v1.2.030349.t1.
Prunasin <=> Amygdalin. Prunasin + D-Glucose <=> Amygdalin + H2O (R02985, EC 3.2.1.21). Catalysed by beta-glucosidase: symbB.v1.2.002007.t1, symbB.v1.2.002007.t2, symbB.v1.2.002007.t3, symbB.v1.2.023930.t1, symbB.v1.2.027702.t1.
(S)-3-Hydroxybutanoyl-CoA <=> Crotonoyl-CoA. (S)-3-Hydroxybutanoyl-CoA <=> Crotonoyl-CoA + H2O (R03026, EC 4.2.1.17). Catalysed by enoyl-CoA hydratase: symbB.v1.2.030139.t1 (v1.2.030139.t1).
Links (S)-2-Methylbutanoyl-CoA and CoA. (S)-2-Methylbutanoyl-CoA + Enzyme N6-(dihydrolipoyl)lysine <=> CoA + [Dihydrolipoyllysine-residue (2-methylpropanoyl)transferase] S-(2-methylbutanoyl)dihydrolipoyllysine (R03174, EC 2.3.1.168). Catalysed by 2-oxoisovalerate dehydrogenase E2 component (dihydrolipoyl transacylase): symbB.v1.2.038037.t1 (v1.2.038037.t1).
5-Phosphoribosylamine <=> 5'-Phosphoribosylglycinamide. ATP + 5-Phosphoribosylamine + Glycine <=> ADP + Orthophosphate + 5'-Phosphoribosylglycinamide (R04144, EC 6.3.4.13). Catalysed by phosphoribosylamine--glycine ligase / phosphoribosylglycinamide formyltransferase / phosphoribosylformylglycinamidine cyclo-ligase: symbB.v1.2.022838.t1 (v1.2.022838.t1), symbB.v1.2.024758.t1 (v1.2.024758.t1).
5'-Phosphoribosylglycinamide <=> 5'-Phosphoribosyl-N-formylglycinamide. 10-Formyltetrahydrofolate + 5'-Phosphoribosylglycinamide <=> Tetrahydrofolate + 5'-Phosphoribosyl-N-formylglycinamide (R04325, EC 2.1.2.2). Catalysed by phosphoribosylamine--glycine ligase / phosphoribosylglycinamide formyltransferase / phosphoribosylformylglycinamidine cyclo-ligase: symbB.v1.2.022838.t1, symbB.v1.2.024758.t1.
2-(Formamido)-N1-(5'-phosphoribosyl)acetamidine <=> Aminoimidazole ribotide. ATP + 2-(Formamido)-N1-(5'-phosphoribosyl)acetamidine <=> ADP + Orthophosphate + Aminoimidazole ribotide (R04208, EC 6.3.3.1). Catalysed by phosphoribosylamine--glycine ligase / phosphoribosylglycinamide formyltransferase / phosphoribosylformylglycinamidine cyclo-ligase: symbB.v1.2.022838.t1, symbB.v1.2.024758.t1.
1-(5-Phospho-D-ribosyl)-5-amino-4-imidazolecarboxylate <=> Aminoimidazole ribotide. 1-(5-Phospho-D-ribosyl)-5-amino-4-imidazolecarboxylate <=> Aminoimidazole ribotide + CO2 (R04209, EC 4.1.1.21). Catalysed by phosphoribosylaminoimidazole carboxylase: symbB.v1.2.002376.t1 (v1.2.002376.t1), symbB.v1.2.002376.t4 (v1.2.002376.t4).
1-(5-Phospho-D-ribosyl)-5-amino-4-imidazolecarboxylate <=> 1-(5'-Phosphoribosyl)-5-amino-4-(N-succinocarboxamide)-imidazole. ATP + 1-(5-Phospho-D-ribosyl)-5-amino-4-imidazolecarboxylate + L-Aspartate <=> ADP + Orthophosphate + 1-(5'-Phosphoribosyl)-5-amino-4-(N-succinocarboxamide)-imidazole (R04591, EC 6.3.2.6). Catalysed by phosphoribosylaminoimidazole-succinocarboxamide synthase: symbB.v1.2.010764.t1 (v1.2.010764.t1).
1-(5'-Phosphoribosyl)-5-amino-4-(N-succinocarboxamide)-imidazole <=> 1-(5'-Phosphoribosyl)-5-amino-4-imidazolecarboxamide. 1-(5'-Phosphoribosyl)-5-amino-4-(N-succinocarboxamide)-imidazole <=> Fumarate + 1-(5'-Phosphoribosyl)-5-amino-4-imidazolecarboxamide (R04559, EC 4.3.2.2). Catalysed by adenylosuccinate lyase: symbB.v1.2.005026.t1 (v1.2.005026.t1).
1-(5'-Phosphoribosyl)-5-amino-4-imidazolecarboxamide <=> 1-(5'-Phosphoribosyl)-5-formamido-4-imidazolecarboxamide. 10-Formyltetrahydrofolate + 1-(5'-Phosphoribosyl)-5-amino-4-imidazolecarboxamide <=> Tetrahydrofolate + 1-(5'-Phosphoribosyl)-5-formamido-4-imidazolecarboxamide (R04560, EC 2.1.2.3). Catalysed by phosphoribosylaminoimidazolecarboxamide formyltransferase / IMP cyclohydrolase: symbB.v1.2.020993.t1.
(2S,3S)-3-Hydroxy-2-methylbutanoyl-CoA <=> 2-Methylbut-2-enoyl-CoA. (2S,3S)-3-Hydroxy-2-methylbutanoyl-CoA <=> 2-Methylbut-2-enoyl-CoA + H2O (R04204, EC 4.2.1.17). Catalysed by enoyl-CoA hydratase: symbB.v1.2.030139.t1.
Divinyl chlorophyllide a <=> Chlorophyllide. Divinyl chlorophyllide a + NADPH + H+ <=> Chlorophyllide + NADP+ (R06272, EC 1.3.1.75). Catalysed by divinyl chlorophyllide a 8-vinyl-reductase: symbB.v1.2.015648.t1 (v1.2.015648.t1).
Chlorophyllide <=> Protochlorophyllide. Chlorophyllide + NADP+ <=> Protochlorophyllide + NADPH + H+ (R03845, EC 1.3.1.33). Catalysed by protochlorophyllide reductase: symbB.v1.2.030993.t1 (v1.2.030993.t1).
Protochlorophyllide <=> Divinylprotochlorophyllide. Divinylprotochlorophyllide + NADPH + H+ <=> Protochlorophyllide + NADP+ (R06896, EC 1.3.1.75). Catalysed by divinyl chlorophyllide a 8-vinyl-reductase: symbB.v1.2.015648.t1.
Chlorophyllide <=> Chlorophyll a. Chlorophyllide + Phytyl diphosphate <=> Chlorophyll a + Diphosphate (R06284, EC 2.5.1.62). Catalysed by chlorophyll/bacteriochlorophyll a synthase: symbB.v1.2.019007.t1 (v1.2.019007.t1).
Chlorophyllide b <=> Chlorophyll b. Chlorophyllide b + Phytyl diphosphate <=> Chlorophyll b + Diphosphate (R09067, EC 2.5.1.62). Catalysed by chlorophyll/bacteriochlorophyll a synthase: symbB.v1.2.019007.t1.
Bacteriochlorophyllide a <=> Geranylgeranyl bacteriochlorophyllide a. Geranylgeranyl diphosphate + Bacteriochlorophyllide a <=> Geranylgeranyl bacteriochlorophyllide a + Diphosphate (R11514, EC 2.5.1.133). Catalysed by chlorophyll/bacteriochlorophyll a synthase: symbB.v1.2.019007.t1.
Divinyl chlorophyllide a <=> Divinylprotochlorophyllide. Divinyl chlorophyllide a + NADP+ <=> Divinylprotochlorophyllide + NADPH + H+ (R06286, EC 1.3.1.33). Catalysed by protochlorophyllide reductase: symbB.v1.2.030993.t1.
Lathosterol <=> 7-Dehydrocholesterol. Lathosterol + 2 Ferrocytochrome b5 + Oxygen + 2 H+ <=> 7-Dehydrocholesterol + 2 Ferricytochrome b5 + 2 H2O (R07215, EC 1.14.19.20). Catalysed by Delta7-sterol 5-desaturase: symbB.v1.2.034753.t1, symbB.v1.2.037901.t1.
Bacteriochlorophyll a <=> Geranylgeranyl bacteriochlorophyllide a. Bacteriochlorophyll a + 3 NADP+ <=> Geranylgeranyl bacteriochlorophyllide a + 3 NADPH + 3 H+ (R11226, EC 1.3.1.111). Catalysed by geranylgeranyl diphosphate/geranylgeranyl-bacteriochlorophyllide a reductase: symbB.v1.2.003912.t1, symbB.v1.2.012563.t1, symbB.v1.2.013265.t1, symbB.v1.2.013265.t2, symbB.v1.2.021307.t1, symbB.v1.2.025959.t1.
UDP-glucose <=> D-Glucose 1-phosphate. UTP + D-Glucose 1-phosphate <=> Diphosphate + UDP-glucose (R00289, EC 2.7.7.64). Catalysed by UDP-sugar pyrophosphorylase: symbB.v1.2.004770.t1 (v1.2.004770.t1), symbB.v1.2.004770.t2 (v1.2.004770.t2), symbB.v1.2.011414.t1 (v1.2.011414.t1).
UDP-glucose <=> Amylose. UDP-glucose + Amylose <=> UDP + Amylose (R00292, EC 2.4.1.11, 2.4.1.242). Catalysed by glycogenin: symbB.v1.2.025564.t1 (v1.2.025564.t1).
UDP-glucose <=> alpha,alpha'-Trehalose 6-phosphate. UDP-glucose + alpha-D-Glucose 6-phosphate <=> UDP + alpha,alpha'-Trehalose 6-phosphate (R02737, EC 2.4.1.15). Catalysed by trehalose 6-phosphate synthase/phosphatase: symbB.v1.2.003359.t1 (v1.2.003359.t1), symbB.v1.2.003359.t2 (v1.2.003359.t2), symbB.v1.2.003359.t3 (v1.2.003359.t3), symbB.v1.2.013196.t1 (v1.2.013196.t1), symbB.v1.2.015419.t1 (v1.2.015419.t1), symbB.v1.2.036687.t1 (v1.2.036687.t1).
alpha,alpha'-Trehalose 6-phosphate <=> alpha,alpha-Trehalose. alpha,alpha'-Trehalose 6-phosphate + H2O <=> alpha,alpha-Trehalose + Orthophosphate (R02778, EC 3.1.3.12). Catalysed by trehalose 6-phosphate synthase/phosphatase: symbB.v1.2.003359.t1, symbB.v1.2.003359.t2, symbB.v1.2.003359.t3, symbB.v1.2.013196.t1, symbB.v1.2.015419.t1, symbB.v1.2.036687.t1.
(S)-3-Methyl-2-oxopentanoic acid + Enzyme N6-(lipoyl)lysine <=> [Dihydrolipoyllysine-residue (2-methylpropanoyl)transferase] S-(2-methylbutanoyl)dihydrolipoyllysine + CO2 (R04225, EC 1.2.4.4). Catalysed by 2-oxoisovalerate dehydrogenase E1 component subunit alpha: symbB.v1.2.015623.t1 (v1.2.015623.t1).
Episterol + 2 Ferrocytochrome b5 + Oxygen + 2 H+ <=> 5,7,24(28)-Ergostatrienol + 2 Ferricytochrome b5 + 2 H2O (R07505). Catalysed by Delta7-sterol 5-desaturase: symbB.v1.2.034753.t1, symbB.v1.2.037901.t1.
Enzyme N6-(dihydrolipoyl)lysine + NAD+ <=> Enzyme N6-(lipoyl)lysine + NADH + H+ (R07618, EC 1.8.1.4). Catalysed by dihydrolipoyl dehydrogenase: symbB.v1.2.021712.t1, symbB.v1.2.021712.t2.

## Other genes on the map
symbB.v1.2.000197.t1 (v1.2.000197.t1): - [K20247; EC 4.4.1.36]
